L-asparagine biosynthesis III (tRNA-dependent) in an organism or community that the file does not name
Subsystem of Oscillatoria-nigro-viridis (paromita98/RECONSTRUCTION-OF-GENOME-SCALE-METABOLIC-MODEL), a genome-scale metabolic model of an organism or community that the file does not name. It holds 5 reactions and 6 genes.

- H2O + L-Glutamine => NH3 + L-Glutamate in the cytosol. L-Glutamine amidohydrolase (EC 3.5.1.38, 3.5.1.2), encoded by NC_019729_1_4303415_4302726 and NC_019729_1_5436707_5436087.
- H2O + D-Glutamine => NH3 + D-Glutamate in the cytosol. D-Glutamine amidohydrolase (EC 3.5.1.38, 3.5.1.2), encoded by NC_019729_1_4303415_4302726 and NC_019729_1_5436707_5436087.
- ATP + L-Aspartate + tRNA(Asp) <=> PPi + H+ + AMP + L-Aspartyl-tRNA(Asp) in the cytosol. L-Aspartate:tRNA(Asp) ligase (AMP-forming) (EC 6.1.1.23), encoded by NC_019729_1_5743275_5745038.
- ATP + L-Aspartate + tRNA(Asn) => PPi + H+ + AMP + Asp-tRNA(Asn) in the cytosol. L-Aspartate:tRNAAsn ligase (AMP-forming) (EC 6.1.1.23), encoded by NC_019729_1_5743275_5745038.
- 2 H2O + ATP + L-Glutamine + Asp-tRNA(Asn) => Phosphate + 2 H+ + ADP + L-Glutamate + L-Asparagine + tRNA(Asn) in the cytosol. asparaginyl-tRNA synthase (glutamine-hydrolysing) (EC 6.3.5.6), encoded by NC_019729_1_1358460_1356985 and (NC_019729_1_2420789_2422165 or NC_019729_1_3429930_3428476).